A KEGG organism pathway
Organism: Alteromonas sp. I4 (Prokaryotes > Bacteria > other Gammaproteobacteria > Alteromonas)
Derived from the reference map by orthology, which does not show that the pathway is active here.
Only part of this genome's gene assignments is listed here.

Reactions
- Homogentisate => 4-Maleylacetoacetate. Homogentisate + Oxygen <=> 4-Maleylacetoacetate (R02519, EC 1.13.11.5). Catalysed by homogentisate 1,2-dioxygenase: hmgA (AltI4_29460).
- 4-Maleylacetoacetate <=> 4-Fumarylacetoacetate (R03181, EC 5.2.1.2). Catalysed by maleylacetoacetate isomerase: maiA (AltI4_29440).
- 4-Fumarylacetoacetate => Fumarate + Acetoacetate. Acetoacetate + Fumarate <=> 4-Fumarylacetoacetate + H2O (R01364, EC 3.7.1.2). Catalysed by fumarylacetoacetate (FAA) hydrolase: AltI4_29450.

Name of this pathway: Styrene degradation - Alteromonas sp. I4
KEGG pathway alto00643
Class: Metabolism > Xenobiotics biodegradation and metabolism
